The Consensus Genome-Scale Metabolic Model of Yeast (ModelSEED/ModelSEEDDatabase): Glycerolipid metabolism (part 2 of 3)
Organism: an organism or community that the file does not name
331 reactions and 29 genes.

- diglyceride (1-16:1, 2-18:1) + phosphatidylethanolamine (1-18:0, 2-16:1) ⇌ triglyceride (1-16:1, 2-18:1, 3-16:1) + 1-acylglycerophosphoethanolamine (18:0) in the endoplasmic reticulum membrane. PE (1-18:0, 2-16:1) diacylglycerol (1-16:1, 2-18:1) acyltransferase, ER membrane (EC 2.3.1.158), encoded by COBRAProtein749. PMID 22345606.
- diglyceride (1-16:1, 2-18:1) + phosphatidylethanolamine (1-18:1, 2-16:1) ⇌ triglyceride (1-16:1, 2-18:1, 3-16:1) + 1-acylglycerophosphoethanolamine (18:1) in the endoplasmic reticulum membrane. PE (1-18:1, 2-16:1) diacylglycerol (1-16:1, 2-18:1) acyltransferase, ER membrane (EC 2.3.1.158), encoded by COBRAProtein749. PMID 22345606.
- diglyceride (1-16:1, 2-18:1) + phosphatidylcholine (1-16:0, 2-16:1) ⇌ triglyceride (1-16:1, 2-18:1, 3-16:1) + 1-acylglycerophosphocholine (16:0) in the endoplasmic reticulum membrane. PC (1-16:0, 2-16:1) diacylglycerol (1-16:1, 2-18:1) acyltransferase, ER membrane (EC 2.3.1.158), encoded by COBRAProtein749. PMID 22345606.
- diglyceride (1-16:1, 2-18:1) + phosphatidylcholine (1-16:1, 2-16:1) ⇌ triglyceride (1-16:1, 2-18:1, 3-16:1) + 1-acylglycerophosphocholine (16:1) in the endoplasmic reticulum membrane. PC (1-16:1, 2-16:1) diacylglycerol (1-16:1, 2-18:1) acyltransferase, ER membrane (EC 2.3.1.158), encoded by COBRAProtein749. PMID 22345606.
- diglyceride (1-16:1, 2-18:1) + phosphatidylcholine (1-18:1, 2-16:1) ⇌ triglyceride (1-16:1, 2-18:1, 3-16:1) + 1-acylglycerophosphocholine (18:1) in the endoplasmic reticulum membrane. PC (1-18:1, 2-16:1) diacylglycerol (1-16:1, 2-18:1) acyltransferase, ER membrane (EC 2.3.1.158), encoded by COBRAProtein749. PMID 22345606.
- diglyceride (1-16:1, 2-18:1) + phosphatidylcholine (1-18:1, 2-18:1) ⇌ triglyceride (1-16:1, 2-18:1, 3-18:1) + 1-acylglycerophosphocholine (18:1) in the endoplasmic reticulum membrane. PC (1-18:1, 2-18:1) diacylglycerol (1-16:1, 2-18:1) acyltransferase, ER membrane (EC 2.3.1.158), encoded by COBRAProtein749. PMID 22345606.
- diglyceride (1-16:1, 2-18:1) + phosphatidylethanolamine (1-16:0, 2-18:1) ⇌ triglyceride (1-16:1, 2-18:1, 3-18:1) + 1-acylglycerophosphoethanolamine (16:0) in the endoplasmic reticulum membrane. PE (1-16:0, 2-18:1) diacylglycerol (1-16:1, 2-18:1) acyltransferase, ER membrane (EC 2.3.1.158), encoded by COBRAProtein749. PMID 22345606.
- diglyceride (1-16:1, 2-18:1) + phosphatidylethanolamine (1-16:1, 2-18:1) ⇌ triglyceride (1-16:1, 2-18:1, 3-18:1) + 1-acylglycerophosphoethanolamine (16:1) in the endoplasmic reticulum membrane. PE (1-16:1, 2-18:1) diacylglycerol (1-16:1, 2-18:1) acyltransferase, ER membrane (EC 2.3.1.158), encoded by COBRAProtein749. PMID 22345606.
- diglyceride (1-16:1, 2-18:1) + phosphatidylethanolamine (1-18:0, 2-18:1) ⇌ triglyceride (1-16:1, 2-18:1, 3-18:1) + 1-acylglycerophosphoethanolamine (18:0) in the endoplasmic reticulum membrane. PE (1-18:0, 2-18:1) diacylglycerol (1-16:1, 2-18:1) acyltransferase, ER membrane (EC 2.3.1.158), encoded by COBRAProtein749. PMID 22345606.
- diglyceride (1-16:1, 2-18:1) + phosphatidylethanolamine (1-18:1, 2-18:1) ⇌ triglyceride (1-16:1, 2-18:1, 3-18:1) + 1-acylglycerophosphoethanolamine (18:1) in the endoplasmic reticulum membrane. PE (1-18:1, 2-18:1) diacylglycerol (1-16:1, 2-18:1) acyltransferase, ER membrane (EC 2.3.1.158), encoded by COBRAProtein749. PMID 22345606.
- diglyceride (1-16:1, 2-18:1) + phosphatidylcholine (1-16:0, 2-18:1) ⇌ triglyceride (1-16:1, 2-18:1, 3-18:1) + 1-acylglycerophosphocholine (16:0) in the endoplasmic reticulum membrane. PC (1-16:0, 2-18:1) diacylglycerol (1-16:1, 2-18:1) acyltransferase, ER membrane (EC 2.3.1.158), encoded by COBRAProtein749. PMID 22345606.
- diglyceride (1-16:1, 2-18:1) + phosphatidylcholine (1-16:1, 2-18:1) ⇌ triglyceride (1-16:1, 2-18:1, 3-18:1) + 1-acylglycerophosphocholine (16:1) in the endoplasmic reticulum membrane. PC (1-16:1, 2-18:1) diacylglycerol (1-16:1, 2-18:1) acyltransferase, ER membrane (EC 2.3.1.158), encoded by COBRAProtein749. PMID 22345606.
- diglyceride (1-16:1, 2-18:1) + phosphatidylcholine (1-18:0, 2-18:1) ⇌ triglyceride (1-16:1, 2-18:1, 3-18:1) + 1-acylglycerophosphocholine (18:0) in the endoplasmic reticulum membrane. PC (1-18:0, 2-18:1) diacylglycerol (1-16:1, 2-18:1) acyltransferase, ER membrane (EC 2.3.1.158), encoded by COBRAProtein749. PMID 22345606.
- diglyceride (1-18:0, 2-18:1) + phosphatidylcholine (1-18:0, 2-16:1) ⇌ triglyceride (1-18:0, 2-18:1, 3-16:1) + 1-acylglycerophosphocholine (18:0) in the endoplasmic reticulum membrane. PC (1-18:0, 2-16:1) diacylglycerol (1-18:0, 2-18:1) acyltransferase, ER membrane (EC 2.3.1.158), encoded by COBRAProtein749. PMID 22345606.
- diglyceride (1-18:0, 2-18:1) + phosphatidylethanolamine (1-16:0, 2-16:1) ⇌ triglyceride (1-18:0, 2-18:1, 3-16:1) + 1-acylglycerophosphoethanolamine (16:0) in the endoplasmic reticulum membrane. PE (1-16:0, 2-16:1) diacylglycerol (1-18:0, 2-18:1) acyltransferase, ER membrane (EC 2.3.1.158), encoded by COBRAProtein749. PMID 22345606.
- diglyceride (1-18:0, 2-18:1) + phosphatidylethanolamine (1-16:1, 2-16:1) ⇌ triglyceride (1-18:0, 2-18:1, 3-16:1) + 1-acylglycerophosphoethanolamine (16:1) in the endoplasmic reticulum membrane. PE (1-16:1, 2-16:1) diacylglycerol (1-18:0, 2-18:1) acyltransferase, ER membrane (EC 2.3.1.158), encoded by COBRAProtein749. PMID 22345606.
- diglyceride (1-18:0, 2-18:1) + phosphatidylethanolamine (1-18:0, 2-16:1) ⇌ triglyceride (1-18:0, 2-18:1, 3-16:1) + 1-acylglycerophosphoethanolamine (18:0) in the endoplasmic reticulum membrane. PE (1-18:0, 2-16:1) diacylglycerol (1-18:0, 2-18:1) acyltransferase, ER membrane (EC 2.3.1.158), encoded by COBRAProtein749. PMID 22345606.
- diglyceride (1-18:0, 2-18:1) + phosphatidylethanolamine (1-18:1, 2-16:1) ⇌ triglyceride (1-18:0, 2-18:1, 3-16:1) + 1-acylglycerophosphoethanolamine (18:1) in the endoplasmic reticulum membrane. PE (1-18:1, 2-16:1) diacylglycerol (1-18:0, 2-18:1) acyltransferase, ER membrane (EC 2.3.1.158), encoded by COBRAProtein749. PMID 22345606.
- diglyceride (1-18:0, 2-18:1) + phosphatidylcholine (1-16:0, 2-16:1) ⇌ triglyceride (1-18:0, 2-18:1, 3-16:1) + 1-acylglycerophosphocholine (16:0) in the endoplasmic reticulum membrane. PC (1-16:0, 2-16:1) diacylglycerol (1-18:0, 2-18:1) acyltransferase, ER membrane (EC 2.3.1.158), encoded by COBRAProtein749. PMID 22345606.
- diglyceride (1-18:0, 2-18:1) + phosphatidylcholine (1-16:1, 2-16:1) ⇌ triglyceride (1-18:0, 2-18:1, 3-16:1) + 1-acylglycerophosphocholine (16:1) in the endoplasmic reticulum membrane. PC (1-16:1, 2-16:1) diacylglycerol (1-18:0, 2-18:1) acyltransferase, ER membrane (EC 2.3.1.158), encoded by COBRAProtein749. PMID 22345606.
- diglyceride (1-18:0, 2-18:1) + phosphatidylcholine (1-18:1, 2-16:1) ⇌ triglyceride (1-18:0, 2-18:1, 3-16:1) + 1-acylglycerophosphocholine (18:1) in the endoplasmic reticulum membrane. PC (1-18:1, 2-16:1) diacylglycerol (1-18:0, 2-18:1) acyltransferase, ER membrane (EC 2.3.1.158), encoded by COBRAProtein749. PMID 22345606.
- diglyceride (1-18:0, 2-18:1) + phosphatidylcholine (1-18:1, 2-18:1) ⇌ triglyceride (1-18:0, 2-18:1, 3-18:1) + 1-acylglycerophosphocholine (18:1) in the endoplasmic reticulum membrane. PC (1-18:1, 2-18:1) diacylglycerol (1-18:0, 2-18:1) acyltransferase, ER membrane (EC 2.3.1.158), encoded by COBRAProtein749. PMID 22345606.
- diglyceride (1-18:0, 2-18:1) + phosphatidylethanolamine (1-16:0, 2-18:1) ⇌ triglyceride (1-18:0, 2-18:1, 3-18:1) + 1-acylglycerophosphoethanolamine (16:0) in the endoplasmic reticulum membrane. PE (1-16:0, 2-18:1) diacylglycerol (1-18:0, 2-18:1) acyltransferase, ER membrane (EC 2.3.1.158), encoded by COBRAProtein749. PMID 22345606.
- diglyceride (1-18:0, 2-18:1) + phosphatidylethanolamine (1-16:1, 2-18:1) ⇌ triglyceride (1-18:0, 2-18:1, 3-18:1) + 1-acylglycerophosphoethanolamine (16:1) in the endoplasmic reticulum membrane. PE (1-16:1, 2-18:1) diacylglycerol (1-18:0, 2-18:1) acyltransferase, ER membrane (EC 2.3.1.158), encoded by COBRAProtein749. PMID 22345606.
- diglyceride (1-18:0, 2-18:1) + phosphatidylethanolamine (1-18:0, 2-18:1) ⇌ triglyceride (1-18:0, 2-18:1, 3-18:1) + 1-acylglycerophosphoethanolamine (18:0) in the endoplasmic reticulum membrane. PE (1-18:0, 2-18:1) diacylglycerol (1-18:0, 2-18:1) acyltransferase, ER membrane (EC 2.3.1.158), encoded by COBRAProtein749. PMID 22345606.
- diglyceride (1-18:0, 2-18:1) + phosphatidylethanolamine (1-18:1, 2-18:1) ⇌ triglyceride (1-18:0, 2-18:1, 3-18:1) + 1-acylglycerophosphoethanolamine (18:1) in the endoplasmic reticulum membrane. PE (1-18:1, 2-18:1) diacylglycerol (1-18:0, 2-18:1) acyltransferase, ER membrane (EC 2.3.1.158), encoded by COBRAProtein749. PMID 22345606.
- diglyceride (1-18:0, 2-18:1) + phosphatidylcholine (1-16:0, 2-18:1) ⇌ triglyceride (1-18:0, 2-18:1, 3-18:1) + 1-acylglycerophosphocholine (16:0) in the endoplasmic reticulum membrane. PC (1-16:0, 2-18:1) diacylglycerol (1-18:0, 2-18:1) acyltransferase, ER membrane (EC 2.3.1.158), encoded by COBRAProtein749. PMID 22345606.
- diglyceride (1-18:0, 2-18:1) + phosphatidylcholine (1-16:1, 2-18:1) ⇌ triglyceride (1-18:0, 2-18:1, 3-18:1) + 1-acylglycerophosphocholine (16:1) in the endoplasmic reticulum membrane. PC (1-16:1, 2-18:1) diacylglycerol (1-18:0, 2-18:1) acyltransferase, ER membrane (EC 2.3.1.158), encoded by COBRAProtein749. PMID 22345606.
- diglyceride (1-18:0, 2-18:1) + phosphatidylcholine (1-18:0, 2-18:1) ⇌ triglyceride (1-18:0, 2-18:1, 3-18:1) + 1-acylglycerophosphocholine (18:0) in the endoplasmic reticulum membrane. PC (1-18:0, 2-18:1) diacylglycerol (1-18:0, 2-18:1) acyltransferase, ER membrane (EC 2.3.1.158), encoded by COBRAProtein749. PMID 22345606.
- diglyceride (1-18:1, 2-18:1) + phosphatidylcholine (1-18:0, 2-16:1) ⇌ triglyceride (1-18:1, 2-18:1, 3-16:1) + 1-acylglycerophosphocholine (18:0) in the endoplasmic reticulum membrane. PC (1-18:0, 2-16:1) diacylglycerol (1-18:1, 2-18:1) acyltransferase, ER membrane (EC 2.3.1.158), encoded by COBRAProtein749. PMID 22345606.
- diglyceride (1-18:1, 2-18:1) + phosphatidylethanolamine (1-16:0, 2-16:1) ⇌ triglyceride (1-18:1, 2-18:1, 3-16:1) + 1-acylglycerophosphoethanolamine (16:0) in the endoplasmic reticulum membrane. PE (1-16:0, 2-16:1) diacylglycerol (1-18:1, 2-18:1) acyltransferase, ER membrane (EC 2.3.1.158), encoded by COBRAProtein749. PMID 22345606.
- diglyceride (1-18:1, 2-18:1) + phosphatidylethanolamine (1-16:1, 2-16:1) ⇌ triglyceride (1-18:1, 2-18:1, 3-16:1) + 1-acylglycerophosphoethanolamine (16:1) in the endoplasmic reticulum membrane. PE (1-16:1, 2-16:1) diacylglycerol (1-18:1, 2-18:1) acyltransferase, ER membrane (EC 2.3.1.158), encoded by COBRAProtein749. PMID 22345606.
- diglyceride (1-18:1, 2-18:1) + phosphatidylethanolamine (1-18:0, 2-16:1) ⇌ triglyceride (1-18:1, 2-18:1, 3-16:1) + 1-acylglycerophosphoethanolamine (18:0) in the endoplasmic reticulum membrane. PE (1-18:0, 2-16:1) diacylglycerol (1-18:1, 2-18:1) acyltransferase, ER membrane (EC 2.3.1.158), encoded by COBRAProtein749. PMID 22345606.
- diglyceride (1-18:1, 2-18:1) + phosphatidylethanolamine (1-18:1, 2-16:1) ⇌ triglyceride (1-18:1, 2-18:1, 3-16:1) + 1-acylglycerophosphoethanolamine (18:1) in the endoplasmic reticulum membrane. PE (1-18:1, 2-16:1) diacylglycerol (1-18:1, 2-18:1) acyltransferase, ER membrane (EC 2.3.1.158), encoded by COBRAProtein749. PMID 22345606.
- diglyceride (1-18:1, 2-18:1) + phosphatidylcholine (1-16:0, 2-16:1) ⇌ triglyceride (1-18:1, 2-18:1, 3-16:1) + 1-acylglycerophosphocholine (16:0) in the endoplasmic reticulum membrane. PC (1-16:0, 2-16:1) diacylglycerol (1-18:1, 2-18:1) acyltransferase, ER membrane (EC 2.3.1.158), encoded by COBRAProtein749. PMID 22345606.
- diglyceride (1-18:1, 2-18:1) + phosphatidylcholine (1-16:1, 2-16:1) ⇌ triglyceride (1-18:1, 2-18:1, 3-16:1) + 1-acylglycerophosphocholine (16:1) in the endoplasmic reticulum membrane. PC (1-16:1, 2-16:1) diacylglycerol (1-18:1, 2-18:1) acyltransferase, ER membrane (EC 2.3.1.158), encoded by COBRAProtein749. PMID 22345606.
- diglyceride (1-18:1, 2-18:1) + phosphatidylcholine (1-18:1, 2-16:1) ⇌ triglyceride (1-18:1, 2-18:1, 3-16:1) + 1-acylglycerophosphocholine (18:1) in the endoplasmic reticulum membrane. PC (1-18:1, 2-16:1) diacylglycerol (1-18:1, 2-18:1) acyltransferase, ER membrane (EC 2.3.1.158), encoded by COBRAProtein749. PMID 22345606.
- diglyceride (1-18:1, 2-18:1) + phosphatidylcholine (1-18:1, 2-18:1) ⇌ triglyceride (1-18:1, 2-18:1, 3-18:1) + 1-acylglycerophosphocholine (18:1) in the endoplasmic reticulum membrane. PC (1-18:1, 2-18:1) diacylglycerol (1-18:1, 2-18:1) acyltransferase, ER membrane (EC 2.3.1.158), encoded by COBRAProtein749. PMID 22345606.
- diglyceride (1-18:1, 2-18:1) + phosphatidylethanolamine (1-16:0, 2-18:1) ⇌ triglyceride (1-18:1, 2-18:1, 3-18:1) + 1-acylglycerophosphoethanolamine (16:0) in the endoplasmic reticulum membrane. PE (1-16:0, 2-18:1) diacylglycerol (1-18:1, 2-18:1) acyltransferase, ER membrane (EC 2.3.1.158), encoded by COBRAProtein749. PMID 22345606.
- diglyceride (1-18:1, 2-18:1) + phosphatidylethanolamine (1-16:1, 2-18:1) ⇌ triglyceride (1-18:1, 2-18:1, 3-18:1) + 1-acylglycerophosphoethanolamine (16:1) in the endoplasmic reticulum membrane. PE (1-16:1, 2-18:1) diacylglycerol (1-18:1, 2-18:1) acyltransferase, ER membrane (EC 2.3.1.158), encoded by COBRAProtein749. PMID 22345606.
- diglyceride (1-18:1, 2-18:1) + phosphatidylethanolamine (1-18:0, 2-18:1) ⇌ triglyceride (1-18:1, 2-18:1, 3-18:1) + 1-acylglycerophosphoethanolamine (18:0) in the endoplasmic reticulum membrane. PE (1-18:0, 2-18:1) diacylglycerol (1-18:1, 2-18:1) acyltransferase, ER membrane (EC 2.3.1.158), encoded by COBRAProtein749. PMID 22345606.
- diglyceride (1-18:1, 2-18:1) + phosphatidylethanolamine (1-18:1, 2-18:1) ⇌ triglyceride (1-18:1, 2-18:1, 3-18:1) + 1-acylglycerophosphoethanolamine (18:1) in the endoplasmic reticulum membrane. PE (1-18:1, 2-18:1) diacylglycerol (1-18:1, 2-18:1) acyltransferase, ER membrane (EC 2.3.1.158), encoded by COBRAProtein749. PMID 22345606.
- diglyceride (1-18:1, 2-18:1) + phosphatidylcholine (1-16:0, 2-18:1) ⇌ triglyceride (1-18:1, 2-18:1, 3-18:1) + 1-acylglycerophosphocholine (16:0) in the endoplasmic reticulum membrane. PC (1-16:0, 2-18:1) diacylglycerol (1-18:1, 2-18:1) acyltransferase, ER membrane (EC 2.3.1.158), encoded by COBRAProtein749. PMID 22345606.
- diglyceride (1-18:1, 2-18:1) + phosphatidylcholine (1-16:1, 2-18:1) ⇌ triglyceride (1-18:1, 2-18:1, 3-18:1) + 1-acylglycerophosphocholine (16:1) in the endoplasmic reticulum membrane. PC (1-16:1, 2-18:1) diacylglycerol (1-18:1, 2-18:1) acyltransferase, ER membrane (EC 2.3.1.158), encoded by COBRAProtein749. PMID 22345606.
- diglyceride (1-18:1, 2-18:1) + phosphatidylcholine (1-18:0, 2-18:1) ⇌ triglyceride (1-18:1, 2-18:1, 3-18:1) + 1-acylglycerophosphocholine (18:0) in the endoplasmic reticulum membrane. PC (1-18:0, 2-18:1) diacylglycerol (1-18:1, 2-18:1) acyltransferase, ER membrane (EC 2.3.1.158), encoded by COBRAProtein749. PMID 22345606.
- stearoyl-CoA + diglyceride (1-16:0, 2-16:1) → CoA + triglyceride (1-16:0, 2-16:1, 3-18:0) in the endoplasmic reticulum membrane. diacylglycerol acyltransferase (1-16:0, 2-16:1, 3-18:0), ER membrane (EC 2.3.1.20, 2.3.1.22, 2.3.1.26), encoded by COBRAProtein118 or COBRAProtein753 or COBRAProtein823. PMID 22345606.
- oleoyl-CoA + diglyceride (1-16:0, 2-16:1) → CoA + triglyceride (1-16:0, 2-16:1, 3-18:1) in the endoplasmic reticulum membrane. diacylglycerol acyltransferase (1-16:0, 2-16:1, 3-18:1), ER membrane (EC 2.3.1.20, 2.3.1.22, 2.3.1.26), encoded by COBRAProtein118 or COBRAProtein753 or COBRAProtein823. PMID 22345606.
- oleoyl-CoA + 1-acyl-sn-glycerol 3-phosphate (16:0) → CoA + phosphatidate (1-16:0, 2-18:1) in the endoplasmic reticulum membrane. 1-acyl-sn-glycerol-3-phosphate acyltransferase (1-16:0, 2-18:1), ER membrane (EC 2.3.1.23, 2.3.1.51), encoded by COBRAProtein129 or COBRAProtein811. PMID 22345606.
- H2O + phosphatidate (1-16:0, 2-18:1) → phosphate + diglyceride (1-16:0, 2-18:1) in the endoplasmic reticulum membrane. PA phosphatase (1-16:0, 2-18:1), ER membrane (EC 3.1.3.4), encoded by COBRAProtein686. PMID 22345606.
- palmitoyl-CoA + diglyceride (1-16:0, 2-18:1) → CoA + triglyceride (1-16:0, 2-18:1, 3-16:0) in the endoplasmic reticulum membrane. diacylglycerol acyltransferase (1-16:0, 2-18:1, 3-16:0), ER membrane (EC 2.3.1.20, 2.3.1.22, 2.3.1.26), encoded by COBRAProtein118 or COBRAProtein753 or COBRAProtein823. PMID 22345606.
- palmitoleoyl-CoA(4-) + diglyceride (1-16:0, 2-18:1) → CoA + triglyceride (1-16:0, 2-18:1, 3-16:1) in the endoplasmic reticulum membrane. diacylglycerol acyltransferase (1-16:0, 2-18:1, 3-16:1), ER membrane (EC 2.3.1.20, 2.3.1.22, 2.3.1.26), encoded by COBRAProtein118 or COBRAProtein753 or COBRAProtein823. PMID 22345606.
- stearoyl-CoA + diglyceride (1-16:0, 2-18:1) → CoA + triglyceride (1-16:0, 2-18:1, 3-18:0) in the endoplasmic reticulum membrane. diacylglycerol acyltransferase (1-16:0, 2-18:1, 3-18:0), ER membrane (EC 2.3.1.20, 2.3.1.22, 2.3.1.26), encoded by COBRAProtein118 or COBRAProtein753 or COBRAProtein823. PMID 22345606.
- oleoyl-CoA + diglyceride (1-16:0, 2-18:1) → CoA + triglyceride (1-16:0, 2-18:1, 3-18:1) in the endoplasmic reticulum membrane. diacylglycerol acyltransferase (1-16:0, 2-18:1, 3-18:1), ER membrane (EC 2.3.1.20, 2.3.1.22, 2.3.1.26), encoded by COBRAProtein118 or COBRAProtein753 or COBRAProtein823. PMID 22345606.
- palmitoleoyl-CoA(4-) + glycerol 3-phosphate → CoA + 1-acyl-sn-glycerol 3-phosphate (16:1) in the endoplasmic reticulum membrane. glycerol-3-phosphate acyltransferase (16:1), ER membrane (EC 2.3.1.15, 2.3.1.42), encoded by COBRAProtein19 or COBRAProtein565. PMID 22345606.
- palmitoleoyl-CoA(4-) + 1-acyl-sn-glycerol 3-phosphate (16:1) → CoA + phosphatidate (1-16:1, 2-16:1) in the endoplasmic reticulum membrane. 1-acyl-sn-glycerol-3-phosphate acyltransferase (1-16:1, 2-16:1), ER membrane (EC 2.3.1.23, 2.3.1.51), encoded by COBRAProtein811. PMID 22345606.
- H2O + phosphatidate (1-16:1, 2-16:1) → phosphate + diglyceride (1-16:1, 2-16:1) in the endoplasmic reticulum membrane. PA phosphatase (1-16:1, 2-16:1), ER membrane (EC 3.1.3.4), encoded by COBRAProtein686. PMID 22345606.
- palmitoyl-CoA + diglyceride (1-16:1, 2-16:1) → CoA + triglyceride (1-16:1, 2-16:1, 3-16:0) in the endoplasmic reticulum membrane. diacylglycerol acyltransferase (1-16:1, 2-16:1, 3-16:0), ER membrane (EC 2.3.1.20, 2.3.1.22, 2.3.1.26), encoded by COBRAProtein118 or COBRAProtein753 or COBRAProtein823. PMID 22345606.
- palmitoleoyl-CoA(4-) + diglyceride (1-16:1, 2-16:1) → CoA + triglyceride (1-16:1, 2-16:1, 3-16:1) in the endoplasmic reticulum membrane. diacylglycerol acyltransferase (1-16:1, 2-16:1, 3-16:1), ER membrane (EC 2.3.1.20, 2.3.1.22, 2.3.1.26), encoded by COBRAProtein118 or COBRAProtein753 or COBRAProtein823. PMID 22345606.
- stearoyl-CoA + diglyceride (1-16:1, 2-16:1) → CoA + triglyceride (1-16:1, 2-16:1, 3-18:0) in the endoplasmic reticulum membrane. diacylglycerol acyltransferase (1-16:1, 2-16:1, 3-18:0), ER membrane (EC 2.3.1.20, 2.3.1.22, 2.3.1.26), encoded by COBRAProtein118 or COBRAProtein753 or COBRAProtein823. PMID 22345606.
- oleoyl-CoA + diglyceride (1-16:1, 2-16:1) → CoA + triglyceride (1-16:1, 2-16:1, 3-18:1) in the endoplasmic reticulum membrane. diacylglycerol acyltransferase (1-16:1, 2-16:1, 3-18:1), ER membrane (EC 2.3.1.20, 2.3.1.22, 2.3.1.26), encoded by COBRAProtein118 or COBRAProtein753 or COBRAProtein823. PMID 22345606.
- oleoyl-CoA + 1-acyl-sn-glycerol 3-phosphate (16:1) → CoA + phosphatidate (1-16:1, 2-18:1) in the endoplasmic reticulum membrane. 1-acyl-sn-glycerol-3-phosphate acyltransferase (1-16:1, 2-18:1), ER membrane (EC 2.3.1.23, 2.3.1.51), encoded by COBRAProtein129 or COBRAProtein811. PMID 22345606.
- H2O + phosphatidate (1-16:1, 2-18:1) → phosphate + diglyceride (1-16:1, 2-18:1) in the endoplasmic reticulum membrane. PA phosphatase (1-16:1, 2-18:1), ER membrane (EC 3.1.3.4), encoded by COBRAProtein686. PMID 22345606.
- palmitoyl-CoA + diglyceride (1-16:1, 2-18:1) → CoA + triglyceride (1-16:1, 2-18:1, 3-16:0) in the endoplasmic reticulum membrane. diacylglycerol acyltransferase (1-16:1, 2-18:1, 3-16:0), ER membrane (EC 2.3.1.20, 2.3.1.22, 2.3.1.26), encoded by COBRAProtein118 or COBRAProtein753 or COBRAProtein823. PMID 22345606.
- palmitoleoyl-CoA(4-) + diglyceride (1-16:1, 2-18:1) → CoA + triglyceride (1-16:1, 2-18:1, 3-16:1) in the endoplasmic reticulum membrane. diacylglycerol acyltransferase (1-16:1, 2-18:1, 3-16:1), ER membrane (EC 2.3.1.20, 2.3.1.22, 2.3.1.26), encoded by COBRAProtein118 or COBRAProtein753 or COBRAProtein823. PMID 22345606.
- stearoyl-CoA + diglyceride (1-16:1, 2-18:1) → CoA + triglyceride (1-16:1, 2-18:1, 3-18:0) in the endoplasmic reticulum membrane. diacylglycerol acyltransferase (1-16:1, 2-18:1, 3-18:0), ER membrane (EC 2.3.1.20, 2.3.1.22, 2.3.1.26), encoded by COBRAProtein118 or COBRAProtein753 or COBRAProtein823. PMID 22345606.
- oleoyl-CoA + diglyceride (1-16:1, 2-18:1) → CoA + triglyceride (1-16:1, 2-18:1, 3-18:1) in the endoplasmic reticulum membrane. diacylglycerol acyltransferase (1-16:1, 2-18:1, 3-18:1), ER membrane (EC 2.3.1.20, 2.3.1.22, 2.3.1.26), encoded by COBRAProtein118 or COBRAProtein753 or COBRAProtein823. PMID 22345606.
- stearoyl-CoA + glycerol 3-phosphate → CoA + 1-acyl-sn-glycerol 3-phosphate (18:0) in the endoplasmic reticulum membrane. glycerol-3-phosphate acyltransferase (18:0), ER membrane (EC 2.3.1.15, 2.3.1.42), encoded by COBRAProtein565. PMID 22345606.
- palmitoleoyl-CoA(4-) + 1-acyl-sn-glycerol 3-phosphate (18:0) → CoA + phosphatidate (1-18:0, 2-16:1) in the endoplasmic reticulum membrane. 1-acyl-sn-glycerol-3-phosphate acyltransferase (1-18:0, 2-16:1), ER membrane (EC 2.3.1.23, 2.3.1.51), encoded by COBRAProtein811. PMID 22345606.
- H2O + phosphatidate (1-18:0, 2-16:1) → phosphate + diglyceride (1-18:0, 2-16:1) in the endoplasmic reticulum membrane. PA phosphatase (1-18:0, 2-16:1), ER membrane (EC 3.1.3.4), encoded by COBRAProtein686. PMID 22345606.
- palmitoyl-CoA + diglyceride (1-18:0, 2-16:1) → CoA + triglyceride (1-18:0, 2-16:1, 3-16:0) in the endoplasmic reticulum membrane. diacylglycerol acyltransferase (1-18:0, 2-16:1, 3-16:0), ER membrane (EC 2.3.1.20, 2.3.1.22, 2.3.1.26), encoded by COBRAProtein118 or COBRAProtein753 or COBRAProtein823. PMID 22345606.
- palmitoleoyl-CoA(4-) + diglyceride (1-18:0, 2-16:1) → CoA + triglyceride (1-18:0, 2-16:1, 3-16:1) in the endoplasmic reticulum membrane. diacylglycerol acyltransferase (1-18:0, 2-16:1, 3-16:1), ER membrane (EC 2.3.1.20, 2.3.1.22, 2.3.1.26), encoded by COBRAProtein118 or COBRAProtein753 or COBRAProtein823. PMID 22345606.
- stearoyl-CoA + diglyceride (1-18:0, 2-16:1) → CoA + triglyceride (1-18:0, 2-16:1, 3-18:0) in the endoplasmic reticulum membrane. diacylglycerol acyltransferase (1-18:0, 2-16:1, 3-18:0), ER membrane (EC 2.3.1.20, 2.3.1.22, 2.3.1.26), encoded by COBRAProtein118 or COBRAProtein753 or COBRAProtein823. PMID 22345606.
- oleoyl-CoA + diglyceride (1-18:0, 2-16:1) → CoA + triglyceride (1-18:0, 2-16:1, 3-18:1) in the endoplasmic reticulum membrane. diacylglycerol acyltransferase (1-18:0, 2-16:1, 3-18:1), ER membrane (EC 2.3.1.20, 2.3.1.22, 2.3.1.26), encoded by COBRAProtein118 or COBRAProtein753 or COBRAProtein823. PMID 22345606.
- oleoyl-CoA + 1-acyl-sn-glycerol 3-phosphate (18:0) → CoA + phosphatidate (1-18:0, 2-18:1) in the endoplasmic reticulum membrane. 1-acyl-sn-glycerol-3-phosphate acyltransferase (1-18:0, 2-18:1), ER membrane (EC 2.3.1.23, 2.3.1.51), encoded by COBRAProtein129 or COBRAProtein811. PMID 22345606.
- H2O + phosphatidate (1-18:0, 2-18:1) → phosphate + diglyceride (1-18:0, 2-18:1) in the endoplasmic reticulum membrane. PA phosphatase (1-18:0, 2-18:1), ER membrane (EC 3.1.3.4), encoded by COBRAProtein686. PMID 22345606.
- palmitoyl-CoA + diglyceride (1-18:0, 2-18:1) → CoA + triglyceride (1-18:0, 2-18:1, 3-16:0) in the endoplasmic reticulum membrane. diacylglycerol acyltransferase (1-18:0, 2-18:1, 3-16:0), ER membrane (EC 2.3.1.20, 2.3.1.22, 2.3.1.26), encoded by COBRAProtein118 or COBRAProtein753 or COBRAProtein823. PMID 22345606.
- palmitoleoyl-CoA(4-) + diglyceride (1-18:0, 2-18:1) → CoA + triglyceride (1-18:0, 2-18:1, 3-16:1) in the endoplasmic reticulum membrane. diacylglycerol acyltransferase (1-18:0, 2-18:1, 3-16:1), ER membrane (EC 2.3.1.20, 2.3.1.22, 2.3.1.26), encoded by COBRAProtein118 or COBRAProtein753 or COBRAProtein823. PMID 22345606.
- stearoyl-CoA + diglyceride (1-18:0, 2-18:1) → CoA + triglyceride (1-18:0, 2-18:1, 3-18:0) in the endoplasmic reticulum membrane. diacylglycerol acyltransferase (1-18:0, 2-18:1, 3-18:0), ER membrane (EC 2.3.1.20, 2.3.1.22, 2.3.1.26), encoded by COBRAProtein118 or COBRAProtein753 or COBRAProtein823. PMID 22345606.
- oleoyl-CoA + diglyceride (1-18:0, 2-18:1) → CoA + triglyceride (1-18:0, 2-18:1, 3-18:1) in the endoplasmic reticulum membrane. diacylglycerol acyltransferase (1-18:0, 2-18:1, 3-18:1), ER membrane (EC 2.3.1.20, 2.3.1.22, 2.3.1.26), encoded by COBRAProtein118 or COBRAProtein753 or COBRAProtein823. PMID 22345606.
- oleoyl-CoA + glycerol 3-phosphate → CoA + 1-acyl-sn-glycerol 3-phosphate (18:1) in the endoplasmic reticulum membrane. glycerol-3-phosphate acyltransferase (18:1), ER membrane (EC 2.3.1.15, 2.3.1.42), encoded by COBRAProtein565. PMID 22345606.
- palmitoleoyl-CoA(4-) + 1-acyl-sn-glycerol 3-phosphate (18:1) → CoA + phosphatidate (1-18:1, 2-16:1) in the endoplasmic reticulum membrane. 1-acyl-sn-glycerol-3-phosphate acyltransferase (1-18:1, 2-16:1), ER membrane (EC 2.3.1.23, 2.3.1.51), encoded by COBRAProtein811. PMID 22345606.
- H2O + phosphatidate (1-18:1, 2-16:1) → phosphate + diglyceride (1-18:1, 2-16:1) in the endoplasmic reticulum membrane. PA phosphatase (1-18:1, 2-16:1), ER membrane (EC 3.1.3.4), encoded by COBRAProtein686. PMID 22345606.
- palmitoyl-CoA + diglyceride (1-18:1, 2-16:1) → CoA + triglyceride (1-18:1, 2-16:1, 3-16:0) in the endoplasmic reticulum membrane. diacylglycerol acyltransferase (1-18:1, 2-16:1, 3-16:0), ER membrane (EC 2.3.1.20, 2.3.1.22, 2.3.1.26), encoded by COBRAProtein118 or COBRAProtein753 or COBRAProtein823. PMID 22345606.
- palmitoleoyl-CoA(4-) + diglyceride (1-18:1, 2-16:1) → CoA + triglyceride (1-18:1, 2-16:1, 3-16:1) in the endoplasmic reticulum membrane. diacylglycerol acyltransferase (1-18:1, 2-16:1, 3-16:1), ER membrane (EC 2.3.1.20, 2.3.1.22, 2.3.1.26), encoded by COBRAProtein118 or COBRAProtein753 or COBRAProtein823. PMID 22345606.
- stearoyl-CoA + diglyceride (1-18:1, 2-16:1) → CoA + triglyceride (1-18:1, 2-16:1, 3-18:0) in the endoplasmic reticulum membrane. diacylglycerol acyltransferase (1-18:1, 2-16:1, 3-18:0), ER membrane (EC 2.3.1.20, 2.3.1.22, 2.3.1.26), encoded by COBRAProtein118 or COBRAProtein753 or COBRAProtein823. PMID 22345606.
- oleoyl-CoA + diglyceride (1-18:1, 2-16:1) → CoA + triglyceride (1-18:1, 2-16:1, 3-18:1) in the endoplasmic reticulum membrane. diacylglycerol acyltransferase (1-18:1, 2-16:1, 3-18:1), ER membrane (EC 2.3.1.20, 2.3.1.22, 2.3.1.26), encoded by COBRAProtein118 or COBRAProtein753 or COBRAProtein823. PMID 22345606.
- oleoyl-CoA + 1-acyl-sn-glycerol 3-phosphate (18:1) → CoA + phosphatidate (1-18:1, 2-18:1) in the endoplasmic reticulum membrane. 1-acyl-sn-glycerol-3-phosphate acyltransferase (1-18:1, 2-18:1), ER membrane (EC 2.3.1.23, 2.3.1.51), encoded by COBRAProtein129 or COBRAProtein811. PMID 22345606.
- H2O + phosphatidate (1-18:1, 2-18:1) → phosphate + diglyceride (1-18:1, 2-18:1) in the endoplasmic reticulum membrane. PA phosphatase (1-18:1, 2-18:1), ER membrane (EC 3.1.3.4), encoded by COBRAProtein686. PMID 22345606.
- palmitoyl-CoA + diglyceride (1-18:1, 2-18:1) → CoA + triglyceride (1-18:1, 2-18:1, 3-16:0) in the endoplasmic reticulum membrane. diacylglycerol acyltransferase (1-18:1, 2-18:1, 3-16:0), ER membrane (EC 2.3.1.20, 2.3.1.22, 2.3.1.26), encoded by COBRAProtein118 or COBRAProtein753 or COBRAProtein823. PMID 22345606.
- palmitoleoyl-CoA(4-) + diglyceride (1-18:1, 2-18:1) → CoA + triglyceride (1-18:1, 2-18:1, 3-16:1) in the endoplasmic reticulum membrane. diacylglycerol acyltransferase (1-18:1, 2-18:1, 3-16:1), ER membrane (EC 2.3.1.20, 2.3.1.22, 2.3.1.26), encoded by COBRAProtein118 or COBRAProtein753 or COBRAProtein823. PMID 22345606.
- stearoyl-CoA + diglyceride (1-18:1, 2-18:1) → CoA + triglyceride (1-18:1, 2-18:1, 3-18:0) in the endoplasmic reticulum membrane. diacylglycerol acyltransferase (1-18:1, 2-18:1, 3-18:0), ER membrane (EC 2.3.1.20, 2.3.1.22, 2.3.1.26), encoded by COBRAProtein118 or COBRAProtein753 or COBRAProtein823. PMID 22345606.
- oleoyl-CoA + diglyceride (1-18:1, 2-18:1) → CoA + triglyceride (1-18:1, 2-18:1, 3-18:1) in the endoplasmic reticulum membrane. diacylglycerol acyltransferase (1-18:1, 2-18:1, 3-18:1), ER membrane (EC 2.3.1.20, 2.3.1.22, 2.3.1.26), encoded by COBRAProtein118 or COBRAProtein753 or COBRAProtein823. PMID 22345606.
- palmitoyl-CoA + dihydroxyacetone phosphate → CoA + acylglycerone phosphate (16:0) in the endoplasmic reticulum membrane. dihydroxyacetone phosphate acyltransferase (16:0), ER membrane (EC 2.3.1.15, 2.3.1.42), encoded by COBRAProtein19 or COBRAProtein565. PMID 22345606.
- palmitoleoyl-CoA(4-) + dihydroxyacetone phosphate → CoA + acylglycerone phosphate (16:1) in the endoplasmic reticulum membrane. dihydroxyacetone phosphate acyltransferase (16:1), ER membrane (EC 2.3.1.15, 2.3.1.42), encoded by COBRAProtein19 or COBRAProtein565. PMID 22345606.
- stearoyl-CoA + dihydroxyacetone phosphate → CoA + acylglycerone phosphate (18:0) in the endoplasmic reticulum membrane. dihydroxyacetone phosphate acyltransferase (18:0), ER membrane (EC 2.3.1.15, 2.3.1.42), encoded by COBRAProtein565. PMID 22345606.
- oleoyl-CoA + dihydroxyacetone phosphate → CoA + acylglycerone phosphate (18:1) in the endoplasmic reticulum membrane. dihydroxyacetone phosphate acyltransferase (18:1), ER membrane (EC 2.3.1.15, 2.3.1.42), encoded by COBRAProtein565. PMID 22345606.
- glycerol 3-phosphate + palmitoyl-CoA → CoA + 1-acyl-sn-glycerol 3-phosphate (16:0) in the lipid particle. glycerol-3-phosphate acyltransferase (16:0), lipid particle (EC 2.3.1.15, 2.3.1.42), encoded by COBRAProtein565. PMID 22345606.
- oleoyl-CoA + 1-acyl-sn-glycerol 3-phosphate (16:0) → CoA + phosphatidate (1-16:0, 2-18:1) in the lipid particle. 1-acyl-sn-glycerol-3-phosphate acyltransferase (1-16:0, 2-18:1), lipid particle (EC 2.3.1.51, 3.1.1.3), encoded by COBRAProtein129 or COBRAProtein569 or COBRAProtein793. PMID 22345606.
- glycerol 3-phosphate + palmitoleoyl-CoA(4-) → CoA + 1-acyl-sn-glycerol 3-phosphate (16:1) in the lipid particle. glycerol-3-phosphate acyltransferase (16:1), lipid particle (EC 2.3.1.15, 2.3.1.42), encoded by COBRAProtein565. PMID 22345606.
- oleoyl-CoA + 1-acyl-sn-glycerol 3-phosphate (16:1) → CoA + phosphatidate (1-16:1, 2-18:1) in the lipid particle. 1-acyl-sn-glycerol-3-phosphate acyltransferase (1-16:1, 2-18:1), lipid particle (EC 2.3.1.51, 3.1.1.3), encoded by COBRAProtein129 or COBRAProtein569 or COBRAProtein793. PMID 22345606.
- glycerol 3-phosphate + stearoyl-CoA → CoA + 1-acyl-sn-glycerol 3-phosphate (18:0) in the lipid particle. glycerol-3-phosphate acyltransferase (18:0), lipid particle (EC 2.3.1.15, 2.3.1.42), encoded by COBRAProtein565. PMID 22345606.
- oleoyl-CoA + 1-acyl-sn-glycerol 3-phosphate (18:0) → CoA + phosphatidate (1-18:0, 2-18:1) in the lipid particle. 1-acyl-sn-glycerol-3-phosphate acyltransferase (1-18:0, 2-18:1), lipid particle (EC 2.3.1.51, 3.1.1.3), encoded by COBRAProtein129 or COBRAProtein569 or COBRAProtein793. PMID 22345606.
- glycerol 3-phosphate + oleoyl-CoA → CoA + 1-acyl-sn-glycerol 3-phosphate (18:1) in the lipid particle. glycerol-3-phosphate acyltransferase (18:1), lipid particle (EC 2.3.1.15, 2.3.1.42), encoded by COBRAProtein565. PMID 22345606.
- oleoyl-CoA + 1-acyl-sn-glycerol 3-phosphate (18:1) → CoA + phosphatidate (1-18:1, 2-18:1) in the lipid particle. 1-acyl-sn-glycerol-3-phosphate acyltransferase (1-18:1, 2-18:1), lipid particle (EC 2.3.1.51, 3.1.1.3), encoded by COBRAProtein129 or COBRAProtein569 or COBRAProtein793. PMID 22345606.